# Cardiolipin Biosynthesis CL(i-12:0/i-12:0/i-12:0/a-21:0)[rac] (SMP0431430)

Organism: Mus musculus
Category: Metabolite Pathway / Metabolic

## Summary
Cardiolipin (CL) is an important component of the inner mitochondrial membrane where it constitutes about 20% of the total lipid composition. It is essential for the optimal function of numerous enzymes that are involved in mitochondrial energy metabolism (Wikipedia). Cardiolipin biosynthesis occurs mainly in the mitochondria, but there also exists an alternative synthesis route for CDP-diacylglycerol that takes place in the endoplasmic reticulum. This second route may supplement this pathway. All membrane-localized enzymes are coloured dark green in the image. First, dihydroxyacetone phosphate (or glycerone phosphate) from glycolysis is used by the cytosolic enzyme glycerol-3-phosphate dehydrogenase [NAD(+)] to synthesize sn-glycerol 3-phosphate. Second, the mitochondrial outer membrane enzyme glycerol-3-phosphate acyltransferase esterifies an acyl-group to the sn-1 position of sn-glycerol 3-phosphate to form 1-acyl-sn-glycerol 3-phosphate (lysophosphatidic acid or LPA). Third, the enzyme 1-acyl-sn-glycerol-3-phosphate acyltransferase converts LPA into phosphatidic acid (PA or 1,2-diacyl-sn-glycerol 3-phosphate) by esterifying an acyl-group to the sn-2 position of the glycerol backbone. PA is then transferred to the inner mitochondrial membrane to continue cardiolipin synthesis. Fourth, magnesium-dependent phosphatidate cytidylyltransferase catalyzes the conversion of PA into CDP-diacylglycerol. Fifth, CDP-diacylglycerol--glycerol-3-phosphate 3-phosphatidyltransferase synthesizes phosphatidylglycerophosphate (PGP). Sixth, phosphatidylglycerophosphatase and protein-tyrosine phosphatase dephosphorylates PGP to form phosphatidylglycerol (PG). Last, cardiolipin synthase catalyzes the synthesis of cardiolipin by transferring a phosphatidyl group from a second CDP-diacylglycerol to PG. It requires a divalent metal cation cofactor.

## Reactions among these elements
1. Dihydroxyacetone phosphate + NADH => Glycerol 3-phosphate + NAD; catalysed by Glycerol-3-phosphate dehydrogenase [NAD(+)], cytoplasmic (Gpd1)
2. Isododecanoyl-CoA + Glycerol 3-phosphate => Coenzyme A + LysoPA(i-12:0/0:0); catalysed by Glycerol-3-phosphate acyltransferase
3. LysoPA(i-12:0/0:0) + Isododecanoyl-CoA => PA(i-12:0/i-12:0) + Coenzyme A; catalysed by 1-Acyl-sn-glycerol-3-phosphate acyltransferase epsilon
4. Cytidine triphosphate + PA(i-12:0/i-12:0) => Pyrophosphate + CDP-DG(i-12:0/i-12:0); catalysed by Phosphatidate cytidylyltransferase 2
5. CDP-DG(i-12:0/i-12:0) + Glycerol 3-phosphate => PGP(i-12:0/i-12:0) + Cytidine monophosphate; catalysed by CDP-diacylglycerol--glycerol-3-phosphate 3-phosphatidyltransferase, mitochondrial

## Proteins
Glycerol-3-phosphate dehydrogenase [NAD(+)], cytoplasmic (Gpd1, P13707); Glycerol-3-phosphate dehydrogenase [NAD(+)], cytoplasmic (Gpd1, Q5DTS5); 1-Acyl-sn-glycerol-3-phosphate acyltransferase epsilon (Agpat5, Q9D1E8); 1-acyl-sn-glycerol-3-phosphate acyltransferase epsilon (Agpat5, Q8CGN6); Phosphatidate cytidylyltransferase 2 (Cds2, Q99L43); Phosphatidate cytidylyltransferase 2 (Cds2, Q6NSU1); CDP-diacylglycerol--glycerol-3-phosphate 3-phosphatidyltransferase, mitochondrial (Pgs1, Q8BHF7); CDP-diacylglycerol--glycerol-3-phosphate 3-phosphatidyltransferase, mitochondrial (Pgs1, Q8R4R7); Phosphatidylglycerophosphatase and protein-tyrosine phosphatase 1 (Ptpmt1, Q66GT5); Phosphatidylglycerophosphatase and protein-tyrosine phosphatase 1 (Ptpmt1, Q9D622); Glycerol-3-phosphate acyltransferase; Cardiolipin synthase

## Genes in the diagram
Gpam, Crls1

## Metabolites
CDP-DG(i-12:0/a-21:0); CDP-DG(i-12:0/i-12:0); Coenzyme A; Cytidine monophosphate; Cytidine triphosphate; Dihydroxyacetone phosphate; Glycerol 3-phosphate; Hydrogen Ion; Isododecanoyl-CoA; LysoPA(i-12:0/0:0); NAD; NADH; PA(i-12:0/i-12:0); PG(16:0/16:0); PGP(i-12:0/i-12:0); Phosphate; Pyrophosphate; Water

## References
PMID 3027100, PMID 3755721, PMID 3015943, PMID 1721057, PMID 16682971, PMID 16141072